One subsystem of 1009464.3 (emmamglass/Gardnerella_Pangenome), a genome-scale metabolic model of Gardnerella vaginalis HMP9231: 6 reactions and 11 genes.
The model file names no subsystems; reactions are grouped by the subsystem or pathway that their identifiers have in BiGG, VMH, KEGG or MetaCyc, so a group may be only a fragment of its pathway.
Identifiers like cth:Cthe_0390 are KEGG genes, often of other species, which seem to stand in for this genome's matching genes.

reaction | equation | compartment | EC | gene rule | PMID
Hexokinase | D-Glucose + ATP <=> D-glucose-6-phosphate + ADP + H+ | cytosol | 2.7.1.1, 2.7.1.2 | cth:Cthe_0390 or art:Arth_0580 or pmo:Pmob_0855 or gvg:HMPREF0421_20897 or tto:Thethe_01622 or gvh:HMPREF9231_0053 | -
1D-myo-inositol-3-phosphate lyase (isomerizing) | 6-O-phosphonato-alpha-D-glucopyranose => Inositol 3-phosphate | cytosol | 5.5.1.4 | gvh:HMPREF9231_1287 | -
Myo-Inositol-1(Or 4)-Monophosphatase | H2O + Inositol 3-phosphate => Phosphate + L-Inositol | cytosol | 3.1.3.25 | gvg:HMPREF0421_20796 | -
Dttp:Alpha-D-Glucose-1-Phosphate Thymidylyltransferase | Glucose-1-phosphate + TTP <=> PPi + dTDPglucose | cytosol | 2.7.7.24 | gvg:HMPREF0421_20399 | -
Dtdp-Glucose 4,6-Dehydratase | dTDPglucose => dTDP-4-oxo-6-deoxy-D-glucose + H2O | cytosol | 4.2.1.46 | gvh:HMPREF9231_1155 | -
dTDP-4-dehydro-6-deoxy-D-glucose 3,5-epimerase | dTDP-4-oxo-6-deoxy-D-glucose <=> dTDP-4-oxo-L-rhamnose | cytosol | 5.1.3.13 | mhos:CXR34_13810 | -

Subsystem: Streptomycin biosynthesis